KBase model GCF_000063505.1: Reactions with no subsystem (part 2 of 2)
Organism: Synechococcus sp. WH 7803
197 reactions and 161 genes.

96. 10-methyl-3-hydroxy-dodecanoyl-ACP hydro-lyase, EC 4.2.1.0
   10-methyl-3-hydroxy-dodecanoyl-ACP → H2O + 10-methyl-trans-dodec-2-enoyl-ACP  (cytosol)

97. 10-methyl-trans-dodec-2-enoyl-ACP:NAD+ oxidoreductase (A-specific), EC 1.3.1.0
   NADH + H+ + 10-methyl-trans-dodec-2-enoyl-ACP → NAD + 10-methyl-dodecanoyl-ACP  (cytosol)
   Genes: SYNWH7803_RS01310

98. 10-methyl-dodecanoyl-ACP:malonyl-[acyl-carrier-protein] C-acyltransferase (decarboxylating), EC 2.3.1.0
   Malonyl-acyl-carrierprotein- + 10-methyl-dodecanoyl-ACP → CO2 + ACP + 12-methyl-3-oxo-tetra-decanoyl-ACP  (cytosol)
   Genes: SYNWH7803_RS00945 and SYNWH7803_RS11130

99. 12-methyl-3-oxo-tetra-decanoyl-ACP:NADP+ oxidoreductase, EC 1.1.1.0
   NADPH + H+ + 12-methyl-3-oxo-tetra-decanoyl-ACP ⇌ NADP + 12-methyl-3-hydroxy-tetra-decanoyl-ACP  (cytosol)
   Genes: SYNWH7803_RS09185 and SYNWH7803_RS03660

100. 12-methyl-3-hydroxy-tetra-decanoyl-ACP hydro-lyase, EC 4.2.1.0
   12-methyl-3-hydroxy-tetra-decanoyl-ACP → H2O + 12-methyl-trans-tetra-dec-2-enoyl-ACP  (cytosol)

101. 12-methyl-trans-tetra-dec-2-enoyl-ACP:NAD+ oxidoreductase (A-specific), EC 1.3.1.0
   NADH + H+ + 12-methyl-trans-tetra-dec-2-enoyl-ACP → NAD + 12-methyl-tetra-decanoyl-ACP  (cytosol)
   Genes: SYNWH7803_RS01310

102. 12-methyl-tetra-decanoyl-ACP:malonyl-[acyl-carrier-protein] C-acyltransferase (decarboxylating), EC 2.3.1.0
   Malonyl-acyl-carrierprotein- + 12-methyl-tetra-decanoyl-ACP → CO2 + ACP + 14-methyl-3-oxo-hexa-decanoyl-ACP  (cytosol)
   Genes: SYNWH7803_RS00945 and SYNWH7803_RS11130

103. 14-methyl-3-oxo-hexa-decanoyl-ACP:NADP+ oxidoreductase, EC 1.1.1.0
   NADPH + H+ + 14-methyl-3-oxo-hexa-decanoyl-ACP ⇌ NADP + 14-methyl-3-hydroxy-hexa-decanoyl-ACP  (cytosol)
   Genes: SYNWH7803_RS09185 and SYNWH7803_RS03660

104. 14-methyl-3-hydroxy-hexa-decanoyl-ACP hydro-lyase, EC 4.2.1.0
   14-methyl-3-hydroxy-hexa-decanoyl-ACP → H2O + 14-methyl-trans-hexa-dec-2-enoyl-ACP  (cytosol)

105. 14-methyl-trans-hexa-dec-2-enoyl-ACP:NAD+ oxidoreductase (A-specific), EC 1.3.1.0
   NADH + H+ + 14-methyl-trans-hexa-dec-2-enoyl-ACP → NAD + 14-methyl-hexa-decanoyl-ACP  (cytosol)
   Genes: SYNWH7803_RS01310

106. anteisoheptadecanoyl-lipoteichoic acid synthesis (n=24), linked, N-acetylglucosamine substituted, EC 2.7.8.-
   24 UDP-N-acetylglucosamine + Anteisoheptadecanoyllipoteichoic acid (n=24), linked, unsubstituted ⇌ 24 UDP + Anteisoheptadecanoyllipoteichoic acid (n=24), linked, N-acetyl-D-glucosamine  (cytosol)
   Genes: SYNWH7803_RS01495

107. citrate hydroxymutase, EC 4.2.1.3
   Citrate ⇌ Isocitrate  (cytosol)
   Genes: SYNWH7803_RS12400

108. carbamate hydro-lyase, EC 4.2.1.104
   H2O + Cyanate → Carbamate  (cytosol)
   Genes: SYNWH7803_RS12350

109. DNA replication
   → DNA replication  (cytosol)
   Genes: SYNWH7803_RS10460 and SYNWH7803_RS05285 and SYNWH7803_RS00820 and SYNWH7803_RS03120 and SYNWH7803_RS00705 and SYNWH7803_RS07835 and SYNWH7803_RS01170 and SYNWH7803_RS11095 and SYNWH7803_RS00040 and SYNWH7803_RS09290 and SYNWH7803_RS03095 and SYNWH7803_RS11285 and SYNWH7803_RS05255 and SYNWH7803_RS00325 and SYNWH7803_RS03545 and SYNWH7803_RS12010 and SYNWH7803_RS12550

110. rxn12008, EC 2.5.1.-
   Isopentenyldiphosphate + all-trans-Heptaprenyl diphosphate → PPi + H+ + Farnesylfarnesylgeraniol  (cytosol)
   Genes: SYNWH7803_RS05100

111. (E)-octaprenyl-diphosphate:isopentenyl-diphosphate octaprenyltranstransferase, EC 2.5.1.-, 2.5.1.84, 2.5.1.85
   Isopentenyldiphosphate + Farnesylfarnesylgeraniol → PPi + H+ + Solanesyl diphosphate  (cytosol)
   Genes: SYNWH7803_RS05100

112. aminopeptidase, EC 3.4.13.18
   H2O + gly-asp-L ⇌ Glycine + L-Aspartate  (cytosol)
   Genes: SYNWH7803_RS09025 or SYNWH7803_RS09625 or SYNWH7803_RS07660

113. Gly-Phe aminopeptidase, EC 3.4.11.2
   H2O + Gly-Phe ⇌ Glycine + L-Phenylalanine  (cytosol)
   Genes: SYNWH7803_RS09025 or SYNWH7803_RS09625 or SYNWH7803_RS07660

114. aminopeptidase, EC 3.4.13.18
   H2O + L-alanylglycine ⇌ Glycine + L-Alanine  (cytosol)
   Genes: SYNWH7803_RS09025 or SYNWH7803_RS09625 or SYNWH7803_RS07660

115. Gly-Try aminopeptidase, EC 3.4.11.2
   H2O + Gly-Tyr ⇌ Glycine + L-Tyrosine  (cytosol)
   Genes: SYNWH7803_RS09025 or SYNWH7803_RS09625 or SYNWH7803_RS07660

116. aminopeptidase, EC 3.4.13.18
   H2O + Gly-Gln ⇌ Glycine + L-Glutamine  (cytosol)
   Genes: SYNWH7803_RS09025 or SYNWH7803_RS09625 or SYNWH7803_RS07660

117. Gly-Cys aminopeptidase, EC 3.4.11.2
   H2O + Gly-Cys ⇌ Glycine + L-Cysteine  (cytosol)
   Genes: SYNWH7803_RS09025 or SYNWH7803_RS09625 or SYNWH7803_RS07660

118. methionyl aminopeptidase
   H2O + gly-glu-L ⇌ L-Glutamate + Glycine  (cytosol)
   Genes: SYNWH7803_RS09025 or SYNWH7803_RS09625 or SYNWH7803_RS07660

119. 10-Formyltetrahydrofolate:L-glutamate ligase (ADP-forming), EC 6.3.2.12, 6.3.2.17
   ATP + L-Glutamate + 10-Formyltetrahydrofolate → ADP + Phosphate + H+ + 10-Formyl-THF-L-glutamate  (cytosol)
   Genes: SYNWH7803_RS08615

120. methionyl aminopeptidase
   H2O + ala-L-glu-L ⇌ L-Glutamate + L-Alanine  (cytosol)
   Genes: SYNWH7803_RS09025 or SYNWH7803_RS09625 or SYNWH7803_RS07660

121. 4-Hydroxy-L-glutamate:2-oxoglutarate aminotransferase, EC 2.6.1.23
   2-Oxoglutarate + 4-Hydroxy-L-glutamate ⇌ L-Glutamate + 4-Hydroxy-2-oxoglutarate  (cytosol)
   Genes: SYNWH7803_RS07265 and SYNWH7803_RS09320

122. gamma-glutamyltranspeptidase family protein, EC 2.3.2.2
   L-Glutamate + H+ + L-3-Cyanoalanine → H2O + CO2 + gamma-Glutamyl-3-aminopropiononitrile  (cytosol)
   Genes: SYNWH7803_RS04315

123. methionyl aminopeptidase
   H2O + ala-L-Thr-L ⇌ L-Alanine + L-Threonine  (cytosol)
   Genes: SYNWH7803_RS09025 or SYNWH7803_RS09625 or SYNWH7803_RS07660

124. aminopeptidase, EC 3.4.13.18
   H2O + Ala-Gln ⇌ L-Alanine + L-Glutamine  (cytosol)
   Genes: SYNWH7803_RS09025 or SYNWH7803_RS09625 or SYNWH7803_RS07660

125. aminopeptidase, EC 3.4.13.18
   H2O + ala-L-asp-L ⇌ L-Alanine + L-Aspartate  (cytosol)
   Genes: SYNWH7803_RS09025 or SYNWH7803_RS09625 or SYNWH7803_RS07660

126. aminopeptidase, EC 3.4.13.18
   H2O + Ala-His ⇌ L-Alanine + L-Histidine  (cytosol)
   Genes: SYNWH7803_RS09025 or SYNWH7803_RS09625 or SYNWH7803_RS07660

127. methionyl aminopeptidase
   H2O + H+ + met-L-ala-L ⇌ L-Alanine + L-Methionine  (cytosol)
   Genes: SYNWH7803_RS09025 or SYNWH7803_RS09625 or SYNWH7803_RS07660

128. aminopeptidase, EC 3.4.13.18
   H2O + Gly-Met ⇌ Glycine + L-Methionine  (cytosol)
   Genes: SYNWH7803_RS09025 or SYNWH7803_RS09625 or SYNWH7803_RS07660

129. Gly-Leu aminopeptidase, EC 3.4.11.2
   H2O + Gly-Leu ⇌ Glycine + L-Leucine  (cytosol)
   Genes: SYNWH7803_RS09025 or SYNWH7803_RS09625 or SYNWH7803_RS07660

130. methionyl aminopeptidase
   H2O + gly-asn-L ⇌ Glycine + L-Asparagine  (cytosol)
   Genes: SYNWH7803_RS09025 or SYNWH7803_RS09625 or SYNWH7803_RS07660

131. NAD kinase (dTTP), EC 2.7.1.23
   NAD + TTP ⇌ NADP + H+ + dTDP  (cytosol)
   Genes: SYNWH7803_RS11310 and SYNWH7803_RS08415

132. palmitoyl-lipoteichoic acid synthesis (n=24), linked, N-acetylglucosamine substituted, EC 2.7.8.-
   24 UDP-N-acetylglucosamine + Palmitoyllipoteichoic acid (n=24), linked, unsubstituted ⇌ 24 UDP + Palmitoyllipoteichoic acid (n=24), linked, N-acetyl-D-glucosamine  (cytosol)
   Genes: SYNWH7803_RS01495

133. methionyl aminopeptidase
   H2O + gly-pro-L → Glycine + L-Proline  (cytosol)
   Genes: SYNWH7803_RS09025 or SYNWH7803_RS09625 or SYNWH7803_RS07660

134. FACOAL150(anteiso), EC 6.2.1.3
   ATP + CoA + fa4 → PPi + AMP + fa4coa  (cytosol)
   Genes: SYNWH7803_RS02940

135. anteisopentadecanoyl-lipoteichoic acid synthesis (n=24), linked, N-acetylglucosamine substituted, EC 2.7.8.-
   24 UDP-N-acetylglucosamine + Anteisopentadecanoyllipoteichoic acid (n=24), linked, unsubstituted ⇌ 24 UDP + Anteisopentadecanoyllipoteichoic acid (n=24), linked, N-acetyl-D-glucosamine  (cytosol)
   Genes: SYNWH7803_RS01495

136. NCAIR synthetase and NCAIR mutase
   ATP + H2CO3 + AIR → ADP + Phosphate + H+ + 5'-Phosphoribosyl-4-carboxy-5-aminoimidazole  (cytosol)
   Genes: SYNWH7803_RS05950 and SYNWH7803_RS11395

137. 14-methyl-trans-pentadec-2-enoyl-ACP:NAD+ oxidoreductase (A-specific), EC 1.3.1.0
   NADH + H+ + 14-methyl-trans-pentadec-2-enoyl-ACP → NAD + 14-methyl-pentadecanoyl-ACP  (cytosol)
   Genes: SYNWH7803_RS01310

138. 4-amino-5-hydroxymethyl-2-methylpyrimidine synthetase
   H2O + AIR ⇌ 0.5 O2 + Phosphate + H+ + Glycolaldehyde + Toxopyrimidine  (cytosol)
   Genes: SYNWH7803_RS00915

139. Acetyl-CoA:carbon-dioxide ligase (ADP-forming), EC 6.4.1.2
   Acetyl-CoA + Carboxybiotin-carboxyl-carrier protein → Malonyl-CoA + Holo-[carboxylase]  (cytosol)
   Genes: SYNWH7803_RS03315 and SYNWH7803_RS05665

140. 10-methyl-trans-undec-2-enoyl-ACP:NAD+ oxidoreductase (A-specific), EC 1.3.1.0
   NADH + H+ + 10-methyl-trans-undec-2-enoyl-ACP → NAD + 10-methyl-undecanoyl-ACP  (cytosol)
   Genes: SYNWH7803_RS01310

141. 10-methyl-undecanoyl-ACP:malonyl-[acyl-carrier-protein] C-acyltransferase (decarboxylating), EC 2.3.1.0
   Malonyl-acyl-carrierprotein- + 10-methyl-undecanoyl-ACP → CO2 + ACP + 12-methyl-3-oxo-tridecanoyl-ACP  (cytosol)
   Genes: SYNWH7803_RS00945 and SYNWH7803_RS11130

142. 12-methyl-3-oxo-tridecanoyl-ACP:NADP+ oxidoreductase, EC 1.1.1.0
   NADPH + H+ + 12-methyl-3-oxo-tridecanoyl-ACP ⇌ NADP + 12-methyl-3-hydroxy-tridecanoyl-ACP  (cytosol)
   Genes: SYNWH7803_RS09185 and SYNWH7803_RS03660

143. 6-methyl-trans-hept-2-enoyl-ACP:NAD+ oxidoreductase (A-specific), EC 1.3.1.0
   NADH + H+ + 6-methyl-trans-hept-2-enoyl-ACP → NAD + 6-methyl-heptanoyl-ACP  (cytosol)
   Genes: SYNWH7803_RS01310

144. 6-methyl-heptanoyl-ACP:malonyl-[acyl-carrier-protein] C-acyltransferase (decarboxylating), EC 2.3.1.0
   Malonyl-acyl-carrierprotein- + 6-methyl-heptanoyl-ACP → CO2 + ACP + 8-methyl-3-oxo-nonanoyl-ACP  (cytosol)
   Genes: SYNWH7803_RS00945 and SYNWH7803_RS11130

145. 8-methyl-3-oxo-nonanoyl-ACP:NADP+ oxidoreductase, EC 1.1.1.0
   NADPH + H+ + 8-methyl-3-oxo-nonanoyl-ACP ⇌ NADP + 8-methyl-3-hydroxy-nonanoyl-ACP  (cytosol)
   Genes: SYNWH7803_RS09185 and SYNWH7803_RS03660

146. guanylate kinase (GMP:dATP)
   H+ + dATP + GMP ⇌ GDP + dADP  (cytosol)
   Genes: SYNWH7803_RS09105

147. RNA transcription
   → RNA transcription  (cytosol)
   Genes: SYNWH7803_RS00985 and SYNWH7803_RS08480 and SYNWH7803_RS09365 and SYNWH7803_RS12380 and SYNWH7803_RS10185 and SYNWH7803_RS10260 and SYNWH7803_RS03090 and SYNWH7803_RS02035

148. Ferrocytochrome-c:oxygen oxidoreductase, EC 1.7.2.1, 1.9.3.1
   O2 + 4 H+ + 4 Cytochrome c2+ ⇌ 2 H2O + 4 Cytochrome c3+  (cytosol)
   Genes: (SYNWH7803_RS09230 and SYNWH7803_RS03610) or (SYNWH7803_RS09235 and SYNWH7803_RS03605) or (SYNWH7803_RS03600 and SYNWH7803_RS09240)

149. aldehyde dehydrogenase (aminoacetaldehyde, NAD)
   H2O + NAD + Aminoacetaldehyde → NADH + Glycine + 2 H+  (cytosol)
   Genes: SYNWH7803_RS02735

150. aminopeptidase, EC 3.4.13.18
   H2O + Ala-Leu → L-Alanine + L-Leucine  (cytosol)
   Genes: SYNWH7803_RS09025 or SYNWH7803_RS09625 or SYNWH7803_RS07660

151. FACOAL170(anteiso), EC 6.2.1.3
   ATP + CoA + fa12 → PPi + AMP + fa12coa  (cytosol)
   Genes: SYNWH7803_RS02940

152. 2-octaprenyl-6-methoxyphenol hydroxylase
   O2 + 2-Octaprenyl-6-methoxyphenol → H2O + 2-Octaprenyl-6-methoxy-1,4-benzoquinone  (cytosol)
   Genes: SYNWH7803_RS07110

153. Protein biosynthesis
   → Protein biosynthesis  (cytosol)
   Genes: SYNWH7803_RS02060 and SYNWH7803_RS00850 and SYNWH7803_RS06520 and SYNWH7803_RS02090 and SYNWH7803_RS09600 and SYNWH7803_RS02130 and SYNWH7803_RS02100 and SYNWH7803_RS03915 and SYNWH7803_RS02095 and SYNWH7803_RS00305 and SYNWH7803_RS01650 and SYNWH7803_RS01670 and SYNWH7803_RS06480 and SYNWH7803_RS11860 and SYNWH7803_RS11550 and SYNWH7803_RS01865 and SYNWH7803_RS12165 and SYNWH7803_RS02065 and SYNWH7803_RS02075 and SYNWH7803_RS07980 and SYNWH7803_RS02045 and SYNWH7803_RS10535 and SYNWH7803_RS06355 and SYNWH7803_RS02105 and SYNWH7803_RS02110 and SYNWH7803_RS06090 and SYNWH7803_RS06205 and SYNWH7803_RS02125 and SYNWH7803_RS09035 and SYNWH7803_RS09710 and SYNWH7803_RS02030 and SYNWH7803_RS02080 and SYNWH7803_RS11735 and SYNWH7803_RS06365 and SYNWH7803_RS02010 and SYNWH7803_RS12460 and SYNWH7803_RS02140 and SYNWH7803_RS05495 and SYNWH7803_RS02115 and SYNWH7803_RS11960 and SYNWH7803_RS02070 and SYNWH7803_RS11730 and SYNWH7803_RS06360 and SYNWH7803_RS12070 and SYNWH7803_RS08730 and SYNWH7803_RS02135 and SYNWH7803_RS05250 and SYNWH7803_RS09705 and SYNWH7803_RS11795 and SYNWH7803_RS05265 and SYNWH7803_RS02145 and SYNWH7803_RS11725 and SYNWH7803_RS01885 and SYNWH7803_RS02015 and SYNWH7803_RS09390 and SYNWH7803_RS00395 and SYNWH7803_RS02085 and SYNWH7803_RS00310 and SYNWH7803_RS01185 and SYNWH7803_RS05565 and SYNWH7803_RS09400 and SYNWH7803_RS01880 and SYNWH7803_RS03935 and SYNWH7803_RS02120 and SYNWH7803_RS09055 and SYNWH7803_RS02995 and SYNWH7803_RS02040 and SYNWH7803_RS08510 and SYNWH7803_RS10195 and SYNWH7803_RS08425 and SYNWH7803_RS02020 and SYNWH7803_RS05410

154. Adenosine 3',5'-bisphosphate 3'-phosphohydrolase, EC 3.1.3.7
   H2O + Adenosine 3-5-bisphosphate → Phosphate + AMP  (cytosol)
   Genes: SYNWH7803_RS09410

155. ATP:D-fructose 6-phosphotransferase, EC 2.7.1.1, 2.7.1.4
   ATP + D-Fructose ⇌ ADP + H+ + D-fructose-6-phosphate  (cytosol)
   Genes: SYNWH7803_RS00790 and SYNWH7803_RS03130

156. D-mannose-6-phosphate aldose-ketose-isomerase, EC 5.3.1.8
   D-mannose-6-phosphate ⇌ D-fructose-6-phosphate  (cytosol)
   Genes: SYNWH7803_RS00965

157. D-glucose-6-phosphate aldose-ketose-isomerase, EC 5.3.1.9
   D-glucose-6-phosphate ⇌ D-fructose-6-phosphate  (cytosol)
   Genes: SYNWH7803_RS06200

158. 2-Acetolactate methylmutase, EC 5.4.99.3
   ALCTT ⇌ 2-Oxo-3-hydroxyisovalerate  (cytosol)
   Genes: SYNWH7803_RS08700

159. 3-Oxooctodecanoyl-ACP:malonyl-[acyl-carrier-protein] C-acyltransferase (decarboxylating), EC 2.3.1.0
   hexadecanoyl-acp + Malonyl-acyl-carrierprotein- → CO2 + ACP + 3-Oxooctodecanoyl-ACP  (cytosol)
   Genes: SYNWH7803_RS00945 and SYNWH7803_RS11130

160. 3-Hydroxyoctodecanoyl-ACP:NADP+ oxidoreductase, EC 1.1.1.0
   NADPH + H+ + 3-Oxooctodecanoyl-ACP ⇌ NADP + 3-Hydroxyoctodecanoyl-ACP  (cytosol)
   Genes: SYNWH7803_RS09185 and SYNWH7803_RS03660

161. isopentadecanoyl-lipoteichoic acid synthesis (n=24), linked, N-acetylglucosamine substituted, EC 2.7.8.-
   24 UDP-N-acetylglucosamine + Isopentadecanoyllipoteichoic acid (n=24), linked, unsubstituted ⇌ 24 UDP + Isopentadecanoyllipoteichoic acid (n=24), linked, N-acetyl-D-glucosamine  (cytosol)
   Genes: SYNWH7803_RS01495

162. rxn04132
   H2O + 5-Hydroxyisourate → CO2 + H+ + (R)-Allantoin  (cytosol)

163. sulphite reductase, EC 1.8.7.1
   3 H2O + H2S + 3 Oxidizedferredoxin ⇌ 6 H+ + Sulfite + 3 Reducedferredoxin  (cytosol)
   Genes: SYNWH7803_RS06485

164. isoheptadecanoyl-lipoteichoic acid synthesis (n=24), linked, N-acetylglucosamine substituted, EC 2.7.8.-
   24 UDP-N-acetylglucosamine + Isoheptadecanoyllipoteichoic acid (n=24), linked, unsubstituted ⇌ 24 UDP + Isoheptadecanoyllipoteichoic acid (n=24), linked, N-acetyl-D-glucosamine  (cytosol)
   Genes: SYNWH7803_RS01495

165. FACOAL140(ISO), EC 6.2.1.3
   ATP + CoA + fa1 → PPi + AMP + fa1coa  (cytosol)
   Genes: SYNWH7803_RS02940

166. 4-methyl-trans-pent-2-enoyl-ACP:NAD+ oxidoreductase (A-specific), EC 1.3.1.0
   NADH + H+ + 4-methyl-trans-pent-2-enoyl-ACP → NAD + 4-methyl-pentanoyl-ACP  (cytosol)
   Genes: SYNWH7803_RS01310

167. 4-methyl-pentanoyl-ACP:malonyl-[acyl-carrier-protein] C-acyltransferase (decarboxylating), EC 2.3.1.0
   Malonyl-acyl-carrierprotein- + 4-methyl-pentanoyl-ACP → CO2 + ACP + 6-methyl-3-oxo-heptanoyl-ACP  (cytosol)
   Genes: SYNWH7803_RS00945 and SYNWH7803_RS11130

168. 6-methyl-3-oxo-heptanoyl-ACP:NADP+ oxidoreductase, EC 1.1.1.0
   NADPH + H+ + 6-methyl-3-oxo-heptanoyl-ACP ⇌ NADP + 6-methyl-3-hydroxy-heptanoyl-ACP  (cytosol)
   Genes: SYNWH7803_RS09185 and SYNWH7803_RS03660

169. 12-methyl-trans-tridec-2-enoyl-ACP:NAD+ oxidoreductase (A-specific), EC 1.3.1.0
   NADH + H+ + 12-methyl-trans-tridec-2-enoyl-ACP → NAD + 12-methyl-tridecanoyl-ACP  (cytosol)
   Genes: SYNWH7803_RS01310

170. 12-methyl-tridecanoyl-ACP:malonyl-[acyl-carrier-protein] C-acyltransferase (decarboxylating), EC 2.3.1.0
   Malonyl-acyl-carrierprotein- + 12-methyl-tridecanoyl-ACP → CO2 + ACP + 14-methyl-3-oxo-pentadecanoyl-ACP  (cytosol)
   Genes: SYNWH7803_RS00945 and SYNWH7803_RS11130

171. 14-methyl-3-oxo-pentadecanoyl-ACP:NADP+ oxidoreductase, EC 1.1.1.0
   NADPH + H+ + 14-methyl-3-oxo-pentadecanoyl-ACP ⇌ NADP + 14-methyl-3-hydroxy-pentadecanoyl-ACP  (cytosol)
   Genes: SYNWH7803_RS09185 and SYNWH7803_RS03660

172. Glycerone phosphate phosphohydrolase (alkaline optimum), EC 3.1.3.1, 3.1.3.2
   H2O + Glycerone-phosphate → Phosphate + Glycerone  (cytosol)
   Genes: SYNWH7803_RS00580 and SYNWH7803_RS00585 and SYNWH7803_RS00520 and SYNWH7803_RS12570

173. glycerol-3-phosphate: acyl-coa acyltransferase (16:0), EC 2.3.1.15
   H+ + Glycerol-3-phosphate + Palmitoyl-CoA → CoA + 1-hexadecanoyl-sn-glycerol 3-phosphate  (cytosol)
   Genes: SYNWH7803_RS09545 and SYNWH7803_RS11125

174. palmitoyl-1-acylglycerol-3-phosphate O-acyltransferase, EC 2.3.1.51
   Palmitoyl-CoA + 1-hexadecanoyl-sn-glycerol 3-phosphate → CoA + 1,2-dihexadecanoyl-sn-glycerol 3-phosphate  (cytosol)
   Genes: SYNWH7803_RS11140

175. 4a-hydroxytetrahydrobiopterin hydro-lyase, EC 4.2.1.96
   4a-Hydroxytetrahydrobiopterin ⇌ H2O + Dihydrobiopterin  (cytosol)
   Genes: SYNWH7803_RS08895

176. FACOAL170(ISO), EC 6.2.1.3
   ATP + CoA + fa11 → PPi + AMP + fa11coa  (cytosol)
   Genes: SYNWH7803_RS02940

177. stearoyl-lipoteichoic acid synthesis (n=24), linked, N-acetylglucosamine substituted, EC 2.7.8.-
   24 UDP-N-acetylglucosamine + Stearoyllipoteichoic acid (n=24), linked, unsubstituted ⇌ 24 UDP + Stearoyllipoteichoic acid (n=24), linked, N-acetyl-D-glucosamine  (cytosol)
   Genes: SYNWH7803_RS01495

178. FACOAL150(ISO), EC 6.2.1.3
   ATP + CoA + fa3 → PPi + AMP + fa3coa  (cytosol)
   Genes: SYNWH7803_RS02940

179. Dihydrolipoamide:NAD+ oxidoreductase, EC 1.8.1.4
   NAD + Dihydrolipoamide ⇌ NADH + H+ + Lipoamide  (cytosol)
   Genes: SYNWH7803_RS08580 or SYNWH7803_RS08580

180. isohexadecanoyl-lipoteichoic acid synthesis (n=24), linked, N-acetylglucosamine substituted, EC 2.7.8.-
   24 UDP-N-acetylglucosamine + Isohexadecanoyllipoteichoic acid (n=24), linked, unsubstituted ⇌ 24 UDP + Isohexadecanoyllipoteichoic acid (n=24), linked, N-acetyl-D-glucosamine  (cytosol)
   Genes: SYNWH7803_RS01495

181. 8-methyl-trans-non-2-enoyl-ACP:NAD+ oxidoreductase (A-specific), EC 1.3.1.0
   NADH + H+ + 8-methyl-trans-non-2-enoyl-ACP → NAD + 8-methyl-nonanoyl-ACP  (cytosol)
   Genes: SYNWH7803_RS01310

182. 8-methyl-nonanoyl-ACP:malonyl-[acyl-carrier-protein] C-acyltransferase (decarboxylating), EC 2.3.1.0
   Malonyl-acyl-carrierprotein- + 8-methyl-nonanoyl-ACP → CO2 + ACP + 10-methyl-3-oxo-undecanoyl-ACP  (cytosol)
   Genes: SYNWH7803_RS00945 and SYNWH7803_RS11130

183. 10-methyl-3-oxo-undecanoyl-ACP:NADP+ oxidoreductase, EC 1.1.1.0
   NADPH + H+ + 10-methyl-3-oxo-undecanoyl-ACP ⇌ NADP + 10-methyl-3-hydroxy-undecanoyl-ACP  (cytosol)
   Genes: SYNWH7803_RS09185 and SYNWH7803_RS03660

184. 1,4-alpha-glucan-branching enzyme
   Phosphate + Glycogen ⇌ Glucose-1-phosphate + glycogen(n-1)  (cytosol)
   Genes: SYNWH7803_RS01010

185. rxn04133
   H2O + 5-Hydroxyisourate → CO2 + H+ + Allantoin  (cytosol)

186. Acetamide amidohydrolase, EC 3.5.1.4
   H2O + Acetamide → NH3 + Acetate  (cytosol)
   Genes: SYNWH7803_RS05085

187. myristoyl-lipoteichoic acid synthesis (n=24), linked, N-acetylglucosamine substituted, EC 2.7.8.-
   24 UDP-N-acetylglucosamine + Myristoyllipoteichoic acid (n=24), linked, unsubstituted ⇌ 24 UDP + Myristoyllipoteichoic acid (n=24), linked, N-acetyl-D-glucosamine  (cytosol)
   Genes: SYNWH7803_RS01495

188. Cystathionine L-homocysteine-lyase (deaminating), EC 4.4.1.8
   H2O + Cystathionine → NH3 + Pyruvate + Homocysteine  (cytosol)
   Genes: SYNWH7803_RS02975

189. 2-Acetolactate pyruvate-lyase (carboxylating), EC 2.2.1.6
   TPP + ALCTT ⇌ Pyruvate + 2-Hydroxyethyl-ThPP  (cytosol)
   Genes: SYNWH7803_RS08100 and SYNWH7803_RS03260

190. (S)-2-Aceto-2-hydroxybutanoate pyruvate-lyase (carboxylating), EC 2.2.1.6
   2-Oxobutyrate + 2-Hydroxyethyl-ThPP ⇌ TPP + 2-Aceto-2-hydroxybutanoate  (cytosol)
   Genes: SYNWH7803_RS08100 and SYNWH7803_RS03260

191. trans-Octodec-2-enoyl-ACP:NAD+ oxidoreductase (A-specific), EC 1.3.1.0
   NADH + H+ + trans-Octodec-2-enoyl-ACP → NAD + Octodecanoyl-ACP  (cytosol)
   Genes: SYNWH7803_RS01310

192. isotetradecanoyl-lipoteichoic acid synthesis (n=24), linked, N-acetylglucosamine substituted, EC 2.7.8.-
   24 UDP-N-acetylglucosamine + Isotetradecanoyllipoteichoic acid (n=24), linked, unsubstituted ⇌ 24 UDP + Isotetradecanoyllipoteichoic acid (n=24), linked, N-acetyl-D-glucosamine  (cytosol)
   Genes: SYNWH7803_RS01495

193. stearoyl-cardiolipin synthase
   2 Phosphatidylglycerol dioctadecanoyl → Glycerol + Stearoylcardiolipin (B. subtilis)  (cytosol)

194. 4-hydroxy-benzyl-alcohol dehydrogenase
   NAD + 4-Hydroxy-benzylalcohol → NADH + H+ + p-Hydroxybenzaldehyde  (cytosol)

195. 2-Deoxyuridine,2-oxoglutarate:oxygen oxidoreductase (2'-hydroxylating), EC 1.14.11.3
   CO2 + Succinate + Uridine → O2 + 2-Oxoglutarate + Deoxyuridine  (cytosol)

196. peptide-methionine:thioredoxin-disulfide S-oxidoreductase, EC 1.8.4.12
   H2O + trdox + Peptide-L-methionine ⇌ trdrd + Peptide-L-methionine (R)-S-oxide  (cytosol)
   Genes: SYNWH7803_RS10470 and SYNWH7803_RS00095

197. hydrogen peroxide reductase (thioredoxin), EC 1.11.1.-
   H2O2 + trdrd → 2 H2O + trdox  (cytosol)
   Genes: SYNWH7803_RS09325 and SYNWH7803_RS07850